One subsystem of Path2Models BMID000000142681, a genome-scale metabolic model of Escherichia coli (strain ATCC 33849 / DSM 4235 / NCIB 12045 / K12 / DH1): 2 reactions and 3 genes.
The model assigns no subsystems; reactions are grouped by the KEGG pathway of their KEGG reaction, so a group may be only a fragment of its pathway. Arrows are two-way because the pipeline did not curate directions.

1. R05506, EC 2.3.1.-, 2.3.1.16
   CoA + 3-oxo-3-phenylpropionyl-CoA <-> acetyl-CoA(4-) + benzoyl-CoA  (intracellular)
   Genes: ECDH1ME8569_2280

2. R05440, EC 1.14.12.-
   H(+) + NADH(2-) + ethylbenzene + dioxygen <-> cis-1,2-dihydro-3-ethylcatechol + NAD(+)  (intracellular)
   Genes: ECDH1ME8569_2467 or ECDH1ME8569_2469

Genes: ECDH1ME8569_2280, ECDH1ME8569_2467, ECDH1ME8569_2469

Subsystem: Ethylbenzene degradation